One subsystem of Lactobacillus plantarum strain Nizo2260 (Tjmoutinho/Lactobacillus), a genome-scale metabolic model of Lactiplantibacillus plantarum: 3 reactions and 6 genes.
The model file names no subsystems; reactions are grouped by the subsystem or pathway that their identifiers have in BiGG, VMH, KEGG or MetaCyc, so a group may be only a fragment of its pathway.

reaction | equation | compartment | EC | gene rule | PMID
ATP:acetate phosphotransferase | ATP + Acetate <=> ADP + Acetylphosphate | cytosol | 2.7.2.1, 2.7.2.15 | 1590_._235_._peg_._1889 or 1590_._235_._peg_._1973 or 1590_._235_._peg_._950 | -
acetyl-CoA:phosphate acetyltransferase | Phosphate + Acetyl-CoA <=> CoA + Acetylphosphate | cytosol | 2.3.1.8 | 1590_._235_._peg_._2888 | -
L-arginine:taurine amidinotransferase | L-Arginine + Taurine <=> Ornithine + Taurocyamine | cytosol | 2.1.4.1 | 1590_._235_._peg_._2334 or 1590_._235_._peg_._2561 | -

Subsystem: Taurine and hypotaurine metabolism